Thermus_thermophilus_HB8_SEED_model (yw595/SEED): Threonine and Homoserine Biosynthesis
Organism: Thermus thermophilus HB8
4 reactions and 4 genes.

1. ATP:L-aspartate 4-phosphotransferase, EC 2.7.2.4
   ATP + L-Aspartate + H+ <-> ADP + 4-Phospho-L-aspartate  (cytosol)
   Genes: peg.1

2. L-Aspartate-4-semialdehyde:NADP+ oxidoreductase (phosphorylating), EC 1.2.1.11
   NADPH + 4-Phospho-L-aspartate -> NADP + Phosphate + L-Aspartate4-semialdehyde  (cytosol)
   Genes: peg.702

3. L-Homoserine:NAD+ oxidoreductase, EC 1.1.1.3
   NAD + L-Homoserine <-> NADH + H+ + L-Aspartate4-semialdehyde  (cytosol)
   Genes: peg.600

4. O-Phospho-L-homoserine phospho-lyase (adding water), EC 4.2.99.2
   H2O + O-Phospho-L-homoserine -> Phosphate + H+ + L-Threonine  (cytosol)
   Genes: peg.602